Limonene and pinene degradation in Haloarcula hispanica (strain ATCC 33960 / DSM 4426 / JCM 8911 / NBRC 102182 / NCIMB 2187 / VKM B-1755)
Subsystem of Path2Models BMID000000140911, a genome-scale metabolic model of Haloarcula hispanica (strain ATCC 33960 / DSM 4426 / JCM 8911 / NBRC 102182 / NCIMB 2187 / VKM B-1755). It holds 1 reaction and 3 genes.
The model assigns no subsystems; reactions are grouped by the KEGG pathway of their KEGG reaction, so a group may be only a fragment of its pathway. Arrows are two-way because the pipeline did not curate directions.

- H2O + perillyl aldehyde + NAD(+) <=> 2 H(+) + NADH(2-) + perillate in the intracellular. Aldehyde:NAD+ oxidoreductase (EC 1.2.1.3), encoded by xacF [HAH_0292] or HAH_RS12055 [HAH_2483] or HAH_RS14120 [HAH_2904].